SRR9219895.asm1 (Gibbons-Lab/2021_microbiome_course_data): Transport, Inner Membrane (part 1 of 2)
Organism: an organism or community that the file does not name
198 reactions and 128 genes.
The model file names no subsystems; reactions are grouped by the subsystem or pathway that their identifiers have in BiGG, VMH, KEGG or MetaCyc, so a group may be only a fragment of its pathway.

1. 1,2 diacylglycerol transport via flipping (periplasm to cytoplasm, n-C12:0)
   1,2-Diacyl-sn-glycerol (didodecanoyl, n-C12:0) [periplasm] → 1,2-Diacyl-sn-glycerol (didodecanoyl, n-C12:0) [cytosol]
   MetaNetX MNXR94675

2. 1,2 diacylglycerol transport via flipping (periplasm to cytoplasm, n-C14:0)
   1,2-Diacyl-sn-glycerol (ditetradecanoyl, n-C14:0) [periplasm] → 1,2-Diacyl-sn-glycerol (ditetradecanoyl, n-C14:0) [cytosol]
   MetaNetX MNXR94676

3. 1,2 diacylglycerol transport via flipping (periplasm to cytoplasm, n-C14:1)
   1,2-Diacyl-sn-glycerol (ditetradec-7-enoyl, n-C14:1) [periplasm] → 1,2-Diacyl-sn-glycerol (ditetradec-7-enoyl, n-C14:1) [cytosol]
   MetaNetX MNXR94677

4. 1,2 diacylglycerol transport via flipping (periplasm to cytoplasm, n-C16:0)
   1,2-Diacyl-sn-glycerol (dihexadecanoyl, n-C16:0) [periplasm] → 1,2-Diacyl-sn-glycerol (dihexadecanoyl, n-C16:0) [cytosol]
   MetaNetX MNXR94678

5. 1,2 diacylglycerol transport via flipping (periplasm to cytoplasm, n-C16:1)
   1,2-Diacyl-sn-glycerol (dihexadec-9-enoyl, n-C16:1) [periplasm] → 1,2-Diacyl-sn-glycerol (dihexadec-9-enoyl, n-C16:1) [cytosol]
   MetaNetX MNXR94679

6. 1,2 diacylglycerol transport via flipping (periplasm to cytoplasm, n-C18:0)
   1,2-Diacyl-sn-glycerol (dioctadecanoyl, n-C18:0) [periplasm] → 1,2-Diacyl-sn-glycerol (dioctadecanoyl, n-C18:0) [cytosol]
   MetaNetX MNXR94680

7. 1,2 diacylglycerol transport via flipping (periplasm to cytoplasm, n-C18:1)
   1,2-Diacyl-sn-glycerol (dioctadec-11-enoyl, n-C18:1) [periplasm] → 1,2-Diacyl-sn-glycerol (dioctadec-11-enoyl, n-C18:1) [cytosol]
   MetaNetX MNXR94681

8. (R)-Propane-1,2-diol facilitated transport (periplasm)
   (R)-Propane-1,2-diol [periplasm] ⇌ (R)-Propane-1,2-diol [cytosol]
   Genes: k141_171_82
   MetaNetX MNXR94683

9. (S)-Propane-1,2-diol facilitated transport (periplasm)
   (S)-Propane-1,2-diol [periplasm] ⇌ (S)-Propane-1,2-diol [cytosol]
   Genes: k141_171_82
   MetaNetX MNXR94684

10. 2 5 diketo D gluconate transport via proton symport  reversible  periplasm
   2,5-diketo-D-gluconate [periplasm] + H+ [periplasm] → 2,5-diketo-D-gluconate [cytosol] + H+ [cytosol]

11. 2-Acyl-sn-glycero-3-phosphatidate (n-C14:1) transporter via facilitated diffusion (periplasm)
   2-tetradec-7-enoyl-sn-glycerol 3-phosphate [periplasm] → 2-tetradec-7-enoyl-sn-glycerol 3-phosphate [cytosol]
   MetaNetX MNXR94745

12. 2-Acyl-sn-glycero-3-phosphatidate (n-C16:1) transporter via facilitated diffusion (periplasm)
   2-hexadec-9-enoyl-sn-glycerol 3-phosphate [periplasm] → 2-hexadec-9-enoyl-sn-glycerol 3-phosphate [cytosol]
   MetaNetX MNXR94747

13. 2-Acyl-sn-glycero-3-phosphoethanolamine (n-C14:1) transporter via facilitated diffusion (periplasm)
   2-Acyl-sn-glycero-3-phosphoethanolamine (n-C14:1) [periplasm] → 2-Acyl-sn-glycero-3-phosphoethanolamine (n-C14:1) [cytosol]
   MetaNetX MNXR94752

14. 2-Acyl-sn-glycero-3-phosphoethanolamine (n-C16:1) transporter via facilitated diffusion (periplasm)
   2-Acyl-sn-glycero-3-phosphoethanolamine (n-C16:1) [periplasm] → 2-Acyl-sn-glycero-3-phosphoethanolamine (n-C16:1) [cytosol]
   MetaNetX MNXR94754

15. 2-Acyl-sn-glycero-3-phosphoglycerol (n-C14:1) transporter via facilitated diffusion (periplasm)
   2-Acyl-sn-glycero-3-phosphoglycerol (n-C14:1) [periplasm] → 2-Acyl-sn-glycero-3-phosphoglycerol (n-C14:1) [cytosol]
   MetaNetX MNXR94766

16. 2-Acyl-sn-glycero-3-phosphoglycerol (n-C16:1) transporter via facilitated diffusion (periplasm)
   2-Acyl-sn-glycero-3-phosphoglycerol (n-C16:1) [periplasm] → 2-Acyl-sn-glycero-3-phosphoglycerol (n-C16:1) [cytosol]
   MetaNetX MNXR94768

17. 2 ketogluconate transporter
   2-Dehydro-D-gluconate [periplasm] + H+ [periplasm] → 2-Dehydro-D-gluconate [cytosol] + H+ [cytosol]
   MetaNetX MNXR94790

18. 3,4DHBZ1t LPAREN pp RPAREN
   3,4-Dihydroxybenzoate [periplasm] + H+ [periplasm] → 3,4-Dihydroxybenzoate [cytosol] + H+ [cytosol]
   Genes: k141_61_5
   MetaNetX MNXR94984

19. P-aminobenzoyl glutamate:H+ symporter
   4-aminobenzoyl-glutamate [periplasm] + H+ [periplasm] → 4-aminobenzoyl-glutamate [cytosol] + H+ [cytosol]
   Genes: k141_197_6

20. 4 Oxopentanoate transport via Na symport
   4 Oxopentanoate [periplasm] + Sodium [periplasm] → 4 Oxopentanoate [cytosol] + Sodium [cytosol]

21. N-Acetyl-D-glucosamine transport via PEP:Pyr PTS  (periplasm)
   N-Acetyl-D-glucosamine [periplasm] + Phosphoenolpyruvate [cytosol] → N-Acetyl-D-glucosamine 6-phosphate [cytosol] + Pyruvate [cytosol]
   Genes: (k141_118_54 and k141_85_43) or (k141_118_53 and k141_118_54 and k141_26_5) or (k141_118_53 and k141_118_54 and k141_85_43) or (k141_118_54 and k141_26_5 and k141_52_54) or (k141_118_53 and k141_118_54 and k141_26_5 and k141_52_54)
   MetaNetX MNXR95253

22. N-acetyl-D-mannosamine transport via PTS  (periplasm)
   N-Acetyl-D-mannosamine [periplasm] + Phosphoenolpyruvate [cytosol] → N-Acetyl-D-mannosamine 6-phosphate [cytosol] + Pyruvate [cytosol]
   Genes: (k141_118_54 and k141_132_25 and k141_169_10 and k141_169_9) or (k141_118_53 and k141_118_54 and k141_132_25 and k141_169_10 and k141_169_9)
   MetaNetX MNXR95275

23. N-acetylmuramate transport via PEP:Pyr PTS (periplasm)
   N-Acetylmuramate [periplasm] + Phosphoenolpyruvate [cytosol] → N-acetylmuramate 6-phosphate [cytosol] + Pyruvate [cytosol]
   Genes: (k141_118_53 and k141_118_54) or (k141_118_53 and k141_118_54 and k141_26_55) or (k141_118_53 and k141_118_54 and k141_26_55 and k141_52_54)
   MetaNetX MNXR95278

24. Adenine transport via proton symport (reversible) (periplasm)
   Adenine [periplasm] + H+ [periplasm] → Adenine [cytosol] + H+ [cytosol]
   Genes: k141_145_11 or k141_190_75
   Rhea 28719, 28720; MetaNetX MNXR95446

25. Adenosine transport in via proton symport (periplasm)
   Adenosine [periplasm] + H+ [periplasm] → Adenosine [cytosol] + H+ [cytosol]
   Genes: k141_102_32
   Rhea 29987, 29988; MetaNetX MNXR95461

26. D-alanyl-D-alanine (DalaDala) transport via ABC system (periplasm)
   D-Alanyl-D-alanine [periplasm] + ATP [cytosol] + H2O [cytosol] → ADP [cytosol] + D-Alanyl-D-alanine [cytosol] + H+ [cytosol] + Phosphate [cytosol]
   Genes: k141_173_34 or (k141_173_34 and k141_188_35) or (k141_188_35 and k141_95_42) or (k141_188_34 and k141_188_35 and k141_188_36) or (k141_188_33 and k141_188_34 and k141_188_35 and k141_95_42) or (k141_188_31 and k141_188_33 and k141_188_34 and k141_188_35 and k141_95_42)
   MetaNetX MNXR95677

27. L-alanine transport via ABC system (periplasm)
   L-Alanine [periplasm] + ATP [cytosol] + H2O [cytosol] → ADP [cytosol] + L-Alanine [cytosol] + H+ [cytosol] + Phosphate [cytosol]
   Genes: k141_119_4 and k141_119_5 and k141_119_6 and k141_119_7
   MetaNetX MNXR95703

28. L-alanine transport in via proton symport (periplasm)
   L-Alanine [periplasm] + H+ [periplasm] → L-Alanine [cytosol] + H+ [cytosol]
   Genes: k141_2_16 or k141_69_19 or k141_86_11
   Rhea 29443, 29444; MetaNetX MNXR95704

29. Arbutin transport via PEP:Pyr PTS (periplasm)
   Arbutin [periplasm] + Phosphoenolpyruvate [cytosol] → Arbutin 6-phosphate [cytosol] + Pyruvate [cytosol]
   Genes: (k141_118_53 and k141_118_54 and k141_26_14) or (k141_118_53 and k141_118_54 and k141_47_16) or (k141_118_53 and k141_118_54 and k141_52_57)
   Rhea 34943, 34944; MetaNetX MNXR95932

30. L-arginine transport via ABC system (periplasm), EC 3.6.3.21
   L-Arginine [periplasm] + ATP [cytosol] + H2O [cytosol] → ADP [cytosol] + L-Arginine [cytosol] + H+ [cytosol] + Phosphate [cytosol]
   Genes: k141_188_25 or k141_69_26 or (k141_118_34 and k141_54_17) or (k141_118_35 and k141_54_16) or (k141_188_23 and k141_188_25) or (k141_69_26 and k141_86_21) or (k141_69_27 and k141_86_19) or (k141_188_23 and k141_188_25 and k141_69_38)
   Rhea 29879, 29880; MetaNetX MNXR95952

31. Arginine/ornithine antiporter (periplasm)
   L-Arginine [periplasm] + Ornithine [cytosol] ⇌ L-Arginine [cytosol] + Ornithine [periplasm]
   Genes: k141_26_57
   Rhea 34991, 34992; MetaNetX MNXR95946

32. Ornithine transport via ABC system (periplasm), EC 3.6.3.21
   ATP [cytosol] + H2O [cytosol] + Ornithine [periplasm] → ADP [cytosol] + H+ [cytosol] + Ornithine [cytosol] + Phosphate [cytosol]
   Genes: k141_69_26 or (k141_69_26 and k141_86_21) or (k141_69_27 and k141_86_19) or (k141_118_35 and k141_171_102 and k141_188_25 and k141_69_27)
   Rhea 29883, 29884; MetaNetX MNXR102222

33. L lysine transport in via proton symport  periplasm
   L-Arginine [periplasm] + H+ [periplasm] → L-Arginine [cytosol] + H+ [cytosol]
   Genes: k141_154_35

34. L-aspartate transport via ABC system (periplasm), EC 3.6.3.21
   L-Aspartate [periplasm] + ATP [cytosol] + H2O [cytosol] → ADP [cytosol] + L-Aspartate [cytosol] + H+ [cytosol] + Phosphate [cytosol]
   Genes: (k141_118_34 and k141_86_20) or (k141_118_35 and k141_54_16) or (k141_86_18 and k141_86_20) or (k141_86_18 and k141_86_20 and k141_86_21)
   Rhea 29039, 29040; MetaNetX MNXR96103

35. L-aspartate uptake via facillitated diffusion
   L-Aspartate [periplasm] ⇌ L-Aspartate [cytosol]
   Genes: k141_132_17

36. L-aspartate transport in via proton symport (periplasm)
   L-Aspartate [periplasm] + H+ [periplasm] → L-Aspartate [cytosol] + H+ [cytosol]
   Genes: k141_13_5
   MetaNetX MNXR96106

37. Beta-alanine transport in via proton symport (periplasm)
   Beta-Alanine [periplasm] + H+ [periplasm] → Beta-Alanine [cytosol] + H+ [cytosol]
   Genes: k141_2_16 or k141_69_19
   Rhea 29459, 29460; MetaNetX MNXR96212

38. Bicarbonate transport via ABC system (periplasm)
   ATP [cytosol] + H2O [cytosol] + Bicarbonate [periplasm] → ADP [cytosol] + H+ [cytosol] + Bicarbonate [cytosol] + Phosphate [cytosol]
   Genes: k141_33_13
   MetaNetX MNXR96227

39. Calcium transport via ABC system (periplasm), EC 3.6.3.8
   ATP [cytosol] + Calcium [periplasm] + H2O [cytosol] → ADP [cytosol] + Calcium [cytosol] + H+ [cytosol] + Phosphate [cytosol]
   Genes: k141_26_39 or k141_33_135 or k141_38_2
   Rhea 18105, 18106; MetaNetX MNXR96434

40. Cellobiose transport via PEPPyr PTS
   Cellobiose [extracellular space] + Phosphoenolpyruvate [cytosol] → 6-Phospho-beta-D-glucosyl-(1,4)-D-glucose [cytosol] + Pyruvate [cytosol]
   Genes: (k141_118_53 and k141_118_54) or (k141_110_18 and k141_118_53 and k141_118_54) or (k141_118_53 and k141_118_54 and k141_47_16) or (k141_118_53 and k141_38_46 and k141_52_14) or (k141_110_18 and k141_118_53 and k141_118_54 and k141_38_23) or (k141_110_18 and k141_118_53 and k141_118_54 and k141_38_22 and k141_52_14) or (k141_118_53 and k141_118_54 and k141_173_11 and k141_38_22 and k141_38_23) or (k141_118_53 and k141_118_54 and k141_173_9 and k141_33_140 and k141_38_22)
   MetaNetX MNXR96586

41. L-Cysteinylglycine (Cys-Gly) transport via ABC system (periplasm)
   ATP [cytosol] + Cys Gly [periplasm] + H2O [cytosol] → ADP [cytosol] + Cys Gly [cytosol] + H+ [cytosol] + Phosphate [cytosol]
   Genes: (k141_188_35 and k141_95_42) or (k141_188_34 and k141_188_35 and k141_188_36) or (k141_188_33 and k141_188_34 and k141_188_35 and k141_95_42) or (k141_188_31 and k141_188_33 and k141_188_34 and k141_188_35 and k141_95_42)
   MetaNetX MNXR96656

42. Chitobiose transport via PEP:Pyr PTS (periplasm)
   N,N'-diacetylchitobiose [periplasm] + Phosphoenolpyruvate [cytosol] → Diacetylchitobiose-6-phosphate [cytosol] + Pyruvate [cytosol]
   Genes: k141_118_53 or (k141_118_53 and k141_118_54 and k141_173_11 and k141_38_22 and k141_38_23)
   MetaNetX MNXR138170

43. Citrate transport via sodium symport periplasm
   Citrate [periplasm] + 2 Sodium [periplasm] → Citrate [cytosol] + 2 Sodium [cytosol]
   Genes: k141_110_68
   MetaNetX MNXR96749

44. Citrate proton symport periplasm
   Citrate [periplasm] + H+ [periplasm] → Citrate [cytosol] + H+ [cytosol]
   Genes: k141_47_36
   Rhea 32123, 32124; MetaNetX MNXR96746

45. Chloramphenicol transport via diffusion  periplasm to cytosol
   Chloramphenicol [periplasm] → Chloramphenicol [cytosol]

46. CO2 transporter via diffusion (periplasm)
   CO2 [periplasm] ⇌ CO2 [cytosol]
   Genes: none (spontaneous)
   MetaNetX MNXR96810

47. L-carnitine transport via ABC system (periplasm)
   ATP [cytosol] + L-Carnitine [periplasm] + H2O [cytosol] → ADP [cytosol] + L-Carnitine [cytosol] + H+ [cytosol] + Phosphate [cytosol]
   Genes: (k141_171_76 and k141_171_77) or (k141_85_3 and k141_85_4)
   Rhea 38719, 38720; MetaNetX MNXR96905

48. L-carnitine outward transport (H+ antiport)
   L-Carnitine [periplasm] + H+ [periplasm] → L-Carnitine [cytosol] + H+ [cytosol]
   Genes: k141_26_8
   MetaNetX MNXR96907

49. Crotonobetaine transport via ABC system (periplasm)
   ATP [cytosol] + Crotonobetaine [periplasm] + H2O [cytosol] → ADP [cytosol] + Crotonobetaine [cytosol] + H+ [cytosol] + Phosphate [cytosol]
   Genes: k141_171_76 and k141_171_77
   MetaNetX MNXR96938

50. Cronobetaine outward transport (H+ antiport)
   Crotonobetaine [periplasm] + H+ [periplasm] ⇌ Crotonobetaine [cytosol] + H+ [cytosol]
   Genes: k141_26_8
   MetaNetX MNXR96939

51. Copper transport via ABC system (periplasm), EC 3.6.3.4
   ATP [cytosol] + Copper [periplasm] + H2O [cytosol] → ADP [cytosol] + Copper [cytosol] + H+ [cytosol] + Phosphate [cytosol]
   Genes: k141_17_20 or (k141_187_17 and k141_187_18)
   Rhea 10376, 10377; MetaNetX MNXR96952

52. Cytidine transport in via proton symport (periplasm)
   Cytidine [periplasm] + H+ [periplasm] → Cytidine [cytosol] + H+ [cytosol]
   Genes: k141_102_32
   Rhea 29983, 29984; MetaNetX MNXR97044

53. Deoxyadenosine transport in via proton symport (periplasm)
   Deoxyadenosine [periplasm] + H+ [periplasm] → Deoxyadenosine [cytosol] + H+ [cytosol]
   Genes: k141_102_32
   Rhea 29979, 29980; MetaNetX MNXR97080

54. D-alanine transport via ABC peptide transporter
   D-Alanine [periplasm] + ATP [cytosol] + H2O [cytosol] → ADP [cytosol] + D-Alanine [cytosol] + H+ [cytosol] + Phosphate [cytosol]
   Genes: k141_119_3 and k141_119_4 and k141_119_6 and k141_119_7

55. D-alanine transport in via proton symport (periplasm)
   D-Alanine [periplasm] + H+ [periplasm] → D-Alanine [cytosol] + H+ [cytosol]
   Genes: k141_2_16 or k141_69_19
   Rhea 28903, 28904; MetaNetX MNXR97135

56. Deoxycytidine transport in via proton symport (periplasm)
   Deoxycytidine [periplasm] + H+ [periplasm] → Deoxycytidine [cytosol] + H+ [cytosol]
   Genes: k141_102_32
   Rhea 29975, 29976; MetaNetX MNXR97209

57. D-serine transport in via proton symport (periplasm)
   H+ [periplasm] + D-Serine [periplasm] → H+ [cytosol] + D-Serine [cytosol]
   Genes: k141_2_16 or k141_69_19
   MetaNetX MNXR97798

58. Deoxyuridine transport in via proton symport (periplasm)
   Deoxyuridine [periplasm] + H+ [periplasm] → Deoxyuridine [cytosol] + H+ [cytosol]
   Genes: k141_102_32
   Rhea 29967, 29968; MetaNetX MNXR97820

59. Ethanolamine transport in via proton symport
   Ethanolamine [periplasm] + H+ [periplasm] → Ethanolamine [cytosol] + H+ [cytosol]
   Genes: k141_154_35
   MetaNetX MNXR97975

60. Fatty-acid--CoA ligase (butanoate transport via vectoral Co-A coupling)
   ATP [cytosol] + Butyrate (n-C4:0) [periplasm] + CoA [cytosol] + H+ [periplasm] → AMP [cytosol] + Butanoyl-CoA [cytosol] + H+ [cytosol] + Diphosphate [cytosol]
   Genes: k141_132_5
   MetaNetX MNXR99201

61. Fatty-acid--CoA ligase (isovalerate transport via vectoral Co-A coupling)
   3-Methylbutanoic acid [periplasm] + ATP [cytosol] + CoA [cytosol] + H+ [periplasm] → AMP [cytosol] + H+ [cytosol] + Isovaleryl-CoA [cytosol] + Diphosphate [cytosol]
   Genes: k141_132_5
   MetaNetX MNXR99202

62. Formaldehyde transport via diffusion (periplasm)
   Formaldehyde [periplasm] ⇌ Formaldehyde [cytosol]
   Genes: none (spontaneous)
   MetaNetX MNXR99238

63. Iron (II) transport via ABC system (GTP) (periplasm)
   Fe2+ [periplasm] + GTP [cytosol] + H2O [cytosol] → Fe2+ [cytosol] + GDP [cytosol] + H+ [cytosol] + Phosphate [cytosol]
   Genes: k141_171_73
   MetaNetX MNXR99502

64. Iron (III) transport via ABC system (GTP) (periplasm)
   Iron (Fe3+) [periplasm] + GTP [cytosol] + H2O [cytosol] → Iron (Fe3+) [cytosol] + GDP [cytosol] + H+ [cytosol] + Phosphate [cytosol]
   Genes: k141_171_73
   MetaNetX MNXR99513

65. Enterochelin transport2 via ABC system periplasm
   ATP [cytosol] + Enterochelin [cytosol] + H2O [cytosol] → ADP [cytosol] + Enterochelin [periplasm] + H+ [cytosol] + Phosphate [cytosol]
   Genes: k141_52_47
   MetaNetX MNXR99542

66. Fructose transport via PEP:Pyr PTS (f6p generating) (periplasm)
   D-Fructose [periplasm] + Phosphoenolpyruvate [cytosol] → D-Fructose 6-phosphate [cytosol] + Pyruvate [cytosol]
   Genes: (k141_118_54 and k141_132_25 and k141_169_10 and k141_169_9) or (k141_118_53 and k141_118_54 and k141_132_25 and k141_169_10 and k141_169_9)
   MetaNetX MNXR99662

67. D-fructose transport via PEP:Pyr PTS (periplasm)
   D-Fructose [periplasm] + Phosphoenolpyruvate [cytosol] → D-Fructose 1-phosphate [cytosol] + Pyruvate [cytosol]
   Genes: (k141_114_15 and k141_118_53) or (k141_114_15 and k141_118_54) or (k141_114_15 and k141_118_53 and k141_118_54)
   MetaNetX MNXR99661

68. Fumarate transport via diffusion in (periplasm)
   Fumarate [periplasm] ⇌ Fumarate [cytosol]
   Genes: k141_132_17

69. Sn-glycerol-3-phosphocholine transport via ABC system (periplasm)
   ATP [cytosol] + Sn-Glycero-3-phosphocholine [periplasm] + H2O [cytosol] → ADP [cytosol] + Sn-Glycero-3-phosphocholine [cytosol] + H+ [cytosol] + Phosphate [cytosol]
   Genes: (k141_131_1 and k141_33_20) or (k141_131_1 and k141_33_20 and k141_33_21)
   MetaNetX MNXR99873

70. Sn-glycerol-3-phosphoethanolamine transport via ABC system (periplasm)
   ATP [cytosol] + Sn-Glycero-3-phosphoethanolamine [periplasm] + H2O [cytosol] → ADP [cytosol] + Sn-Glycero-3-phosphoethanolamine [cytosol] + H+ [cytosol] + Phosphate [cytosol]
   Genes: (k141_131_1 and k141_33_20) or (k141_131_1 and k141_33_20 and k141_33_21)
   MetaNetX MNXR99883

71. Sn-glycerol-3-phosphoglycerol transport via ABC system (periplasm)
   ATP [cytosol] + Glycerophosphoglycerol [periplasm] + H2O [cytosol] → ADP [cytosol] + Glycerophosphoglycerol [cytosol] + H+ [cytosol] + Phosphate [cytosol]
   Genes: (k141_131_1 and k141_33_20) or (k141_131_1 and k141_33_20 and k141_33_21)
   MetaNetX MNXR99885

72. Sn-glycerol-3-phosphoethanolamine transport via ABC system (periplasm)
   ATP [cytosol] + Sn-Glycero-3-phospho-1-inositol [periplasm] + H2O [cytosol] → ADP [cytosol] + Sn-Glycero-3-phospho-1-inositol [cytosol] + H+ [cytosol] + Phosphate [cytosol]
   Genes: (k141_131_1 and k141_33_20) or (k141_131_1 and k141_33_20 and k141_33_21)
   MetaNetX MNXR99887

73. Sn-glycerol-3-phosphoserine transport via ABC system (periplasm)
   ATP [cytosol] + Glycerophosphoserine [periplasm] + H2O [cytosol] → ADP [cytosol] + Glycerophosphoserine [cytosol] + H+ [cytosol] + Phosphate [cytosol]
   Genes: (k141_131_1 and k141_33_20) or (k141_131_1 and k141_33_20 and k141_33_21)
   MetaNetX MNXR99892

74. D-galactonate transport via proton symport (periplasm)
   D-Galactonate [periplasm] + H+ [periplasm] → D-Galactonate [cytosol] + H+ [cytosol]
   Genes: k141_102_12
   Rhea 29835, 29836; MetaNetX MNXR99960

75. D-galactarte transport via proton symport, reversible (periplasm)
   D-Galactarate [periplasm] + H+ [periplasm] → D-Galactarate [cytosol] + H+ [cytosol]
   Genes: k141_102_12
   MetaNetX MNXR99962

76. D-galactose transport via ABC system (periplasm), EC 3.6.3.17
   ATP [cytosol] + D-Galactose [periplasm] + H2O [cytosol] → ADP [cytosol] + D-Galactose [cytosol] + H+ [cytosol] + Phosphate [cytosol]
   Genes: k141_193_19
   MetaNetX MNXR100023

77. D-glucosamine transport via PEP:Pyr PTS (periplasm)
   D-Glucosamine [periplasm] + Phosphoenolpyruvate [cytosol] → D-Glucosamine 6-phosphate [cytosol] + Pyruvate [cytosol]
   Genes: (k141_118_54 and k141_132_25 and k141_169_10 and k141_169_9) or (k141_118_53 and k141_118_54 and k141_132_25 and k141_169_10 and k141_169_9)
   MetaNetX MNXR100034

78. D-glucarate transport via proton symport, reversible (periplasm)
   D-Glucarate [periplasm] + H+ [periplasm] → D-Glucarate [cytosol] + H+ [cytosol]
   Genes: k141_102_12
   MetaNetX MNXR100221

79. D-glucuronate transport via proton symport, reversible (periplasm)
   D-Glucuronate [periplasm] + H+ [periplasm] → D-Glucuronate [cytosol] + H+ [cytosol]
   Genes: k141_102_12
   Rhea 28955, 28956; MetaNetX MNXR100234

80. D-glucose transport via ABC system (periplasm), EC 3.6.3.17
   ATP [cytosol] + D-Glucose [periplasm] + H2O [cytosol] → ADP [cytosol] + D-Glucose [cytosol] + H+ [cytosol] + Phosphate [cytosol]
   Genes: k141_193_19 or (k141_131_1 and k141_33_20)
   MetaNetX MNXR100236

81. D-glucose transport via PEP:Pyr PTS (periplasm)
   D-Glucose [periplasm] + Phosphoenolpyruvate [cytosol] → D-Glucose 6-phosphate [cytosol] + Pyruvate [cytosol]
   Genes: (k141_118_53 and k141_118_54) or (k141_118_54 and k141_52_54) or (k141_118_53 and k141_118_54 and k141_154_13) or (k141_118_53 and k141_118_54 and k141_26_5) or (k141_118_54 and k141_26_5 and k141_52_54) or (k141_118_53 and k141_118_54 and k141_154_13 and k141_52_54) or (k141_118_53 and k141_118_54 and k141_26_5 and k141_52_54) or (k141_118_54 and k141_132_25 and k141_169_10 and k141_169_9) or (k141_118_53 and k141_118_54 and k141_132_25 and k141_169_10 and k141_169_9)
   MetaNetX MNXR100237

82. L-glutamine transport via ABC system (periplasm), EC 3.6.3.21
   ATP [cytosol] + L-Glutamine [periplasm] + H2O [cytosol] → ADP [cytosol] + L-Glutamine [cytosol] + H+ [cytosol] + Phosphate [cytosol]
   Genes: (k141_118_34 and k141_54_17) or (k141_118_34 and k141_54_17 and k141_69_27) or (k141_171_102 and k141_54_17 and k141_69_27) or (k141_171_102 and k141_69_27 and k141_86_19)
   Rhea 29895, 29896; MetaNetX MNXR100258

83. L-glutamate transport via ABC system (periplasm), EC 3.6.3.21
   ATP [cytosol] + L-Glutamate [periplasm] + H2O [cytosol] → ADP [cytosol] + L-Glutamate [cytosol] + H+ [cytosol] + Phosphate [cytosol]
   Genes: (k141_118_34 and k141_86_20) or (k141_118_35 and k141_54_16) or (k141_86_18 and k141_86_20) or (k141_86_18 and k141_86_20 and k141_86_21)
   Rhea 29035, 29036; MetaNetX MNXR100299

84. L-glutamate transport via proton symport, reversible (periplasm)
   L-Glutamate [periplasm] + H+ [periplasm] → L-Glutamate [cytosol] + H+ [cytosol]
   Genes: k141_13_5 or k141_86_19
   MetaNetX MNXR100300

85. Na+/glutamate symport (periplasm)
   L-Glutamate [periplasm] + Sodium [periplasm] → L-Glutamate [cytosol] + Sodium [cytosol]
   Genes: k141_86_19
   Rhea 29031, 29032; MetaNetX MNXR100285

86. Glyceraldehyde facilitated diffusion (periplasm)
   D-Glyceraldehyde [periplasm] ⇌ D-Glyceraldehyde [cytosol]
   Genes: k141_85_76
   MetaNetX MNXR100311

87. Sn-Glycerol 2-phosphate transport via ABC system (periplasm)
   ATP [cytosol] + Glycerol 2-phosphate [periplasm] + H2O [cytosol] → ADP [cytosol] + Glycerol 2-phosphate [cytosol] + H+ [cytosol] + Phosphate [cytosol]
   Genes: k141_131_1 and k141_33_20
   Rhea 34759, 34760; MetaNetX MNXR100318

88. Sn-Glycerol 3-phosphate transport via ABC system (periplasm), EC 3.6.3.20
   ATP [cytosol] + Glycerol 3-phosphate [periplasm] + H2O [cytosol] → ADP [cytosol] + Glycerol 3-phosphate [cytosol] + H+ [cytosol] + Phosphate [cytosol]
   Genes: (k141_131_1 and k141_33_20) or (k141_131_1 and k141_33_20 and k141_33_21)
   Rhea 21668, 21669; MetaNetX MNXR100320

89. D-glycerate transport via proton symport, reversible (periplasm)
   (R)-Glycerate [periplasm] + H+ [periplasm] → (R)-Glycerate [cytosol] + H+ [cytosol]
   Genes: k141_102_12
   MetaNetX MNXR100322

90. Glycerol transport via channel (periplasm)
   Glycerol [cytosol] ⇌ Glycerol [periplasm]
   Genes: k141_85_76 (can also be spontaneous)
   Rhea 29675, 29676; MetaNetX MNXR100343

91. Guanine transport in via proton symport (periplasm)
   Guanine [periplasm] + H+ [periplasm] → Guanine [cytosol] + H+ [cytosol]
   Genes: k141_145_11 or k141_190_75
   MetaNetX MNXR100466

92. Guanine transport via diffusion (periplasm)
   Guanine [periplasm] ⇌ Guanine [cytosol]
   Genes: k141_145_11 or k141_190_75
   MetaNetX MNXR100465

93. Bicarbonate transport (Na/HCO3 cotransport periplasme)
   Bicarbonate [periplasm] + Sodium [periplasm] → Bicarbonate [cytosol] + Sodium [cytosol]
   Genes: k141_132_17
   MetaNetX MNXR100485

94. H2O transport via diffusion (periplasm)
   H2O [periplasm] ⇌ H2O [cytosol]
   Genes: k141_171_82 (can also be spontaneous)
   Rhea 29667, 29668; MetaNetX MNXR98641

95. Mercury  Hg2  transport via diffusion  periplasm to cytoplasm
   Mercury charged 2 [periplasm] → Mercury charged 2 [cytosol]

96. L-histidine transport via ABC system (periplasm), EC 3.6.3.21
   ATP [cytosol] + H2O [cytosol] + L-Histidine [periplasm] → ADP [cytosol] + H+ [cytosol] + L-Histidine [cytosol] + Phosphate [cytosol]
   Genes: k141_69_26 or (k141_118_35 and k141_54_16) or (k141_69_26 and k141_86_21) or (k141_119_4 and k141_119_5 and k141_119_6 and k141_119_7)
   Rhea 29891, 29892; MetaNetX MNXR100644

97. L-histidine reversible transport via proton symport (periplasm)
   H+ [periplasm] + L-Histidine [periplasm] → H+ [cytosol] + L-Histidine [cytosol]
   Genes: k141_2_16 or k141_69_19
   Rhea 37047, 37048; MetaNetX MNXR100645

98. Hypoxanthine transport in via proton symport (periplasm)
   H+ [periplasm] + Hypoxanthine [periplasm] → H+ [cytosol] + Hypoxanthine [cytosol]
   Genes: k141_145_11
   MetaNetX MNXR100748

99. Hypoxanthine transport (periplasm)
   Hypoxanthine [periplasm] ⇌ Hypoxanthine [cytosol]
   Genes: k141_145_11
   MetaNetX MNXR100749

100. Isocitrate transport in via proton symport
   H+ [periplasm] + Isocitrate [periplasm] → H+ [cytosol] + Isocitrate [cytosol]
   Genes: k141_47_36
   MetaNetX MNXR100787

101. Inosine transport in via proton symport (periplasm)
   H+ [periplasm] + Inosine [periplasm] → H+ [cytosol] + Inosine [cytosol]
   Genes: k141_102_32
   Rhea 29963, 29964; MetaNetX MNXR100850

102. L-alanyl-L-glutamate transport in via proton symport (periplasm)
   L-alanine-L-glutamate [periplasm] + H+ [periplasm] → L-alanine-L-glutamate [cytosol] + H+ [cytosol]
   Genes: k141_86_11
   Rhea 35131, 35132; MetaNetX MNXR101006

103. Lactose transport via proton aniport (periplasm)
   H+ [periplasm] + Lactose [cytosol] → H+ [cytosol] + Lactose [periplasm]
   Genes: k141_26_9 or k141_2_7
   Rhea 28863, 28864; MetaNetX MNXR101026

104. L-lysine transport via ABC system (periplasm), EC 3.6.3.21
   ATP [cytosol] + H2O [cytosol] + L-Lysine [periplasm] → ADP [cytosol] + H+ [cytosol] + L-Lysine [cytosol] + Phosphate [cytosol]
   Genes: k141_69_26 or (k141_118_34 and k141_54_17) or (k141_118_35 and k141_54_16) or (k141_69_26 and k141_86_21) or (k141_69_27 and k141_86_19) or (k141_118_35 and k141_171_102 and k141_188_25 and k141_69_27)
   Rhea 29887, 29888; MetaNetX MNXR101265